One subsystem of YL45 (AGStecher/OMM12-Resource), a genome-scale metabolic model of Turicimonas muris: 9 reactions and 2 genes.

1. (2E,6E)-farnesyl-diphosphate:isopentenyl-diphosphate cistransferase (adding 8 isopentenyl units), EC 2.5.1.31
   7 Isopentenyldiphosphate + trans,trans,cis-Geranylgeranyl diphosphate → 7 PPi + 7 H+ + Bactoprenyl diphosphate  (cytosol)
   Genes: QQQ97147_1

2. Undecaprenyl-diphosphate phosphohydrolase, EC 3.6.1.27
   H2O + Bactoprenyl diphosphate → Phosphate + 2 H+ + Undecaprenylphosphate  (cytosol)
   Genes: QQQ96005_1

3. trans,trans,cis-geranylgeranyl-diphosphate:isopentenyl-diphosphate, EC 2.5.1.31
   H+ + Isopentenyldiphosphate + trans,trans,cis-Geranylgeranyl diphosphate → PPi + ditrans,dicis-Pentaprenyl diphosphate  (cytosol)
   Genes: QQQ97147_1

4. ditrans,dicis-pentaprenyl-diphosphate:isopentenyl-diphosphate, EC 2.5.1.31
   Isopentenyldiphosphate + ditrans,dicis-Pentaprenyl diphosphate → PPi + H+ + ditrans,tricis-Hexaprenyl diphosphate  (cytosol)
   Genes: QQQ97147_1

5. ditrans,tricis-hexaprenyl-diphosphate:isopentenyl-diphosphate, EC 2.5.1.31
   Isopentenyldiphosphate + ditrans,tricis-Hexaprenyl diphosphate → PPi + H+ + ditrans,tetracis-Heptaprenyl diphosphate  (cytosol)
   Genes: QQQ97147_1

6. ditrans,tetracis-heptaprenyl-diphosphate:isopentenyl-diphosphate, EC 2.5.1.31
   Isopentenyldiphosphate + ditrans,tetracis-Heptaprenyl diphosphate → PPi + H+ + ditrans,pentacis-Octaprenyl diphosphate  (cytosol)
   Genes: QQQ97147_1

7. ditrans,pentacis-octaprenyl-diphosphate:isopentenyl-diphosphate, EC 2.5.1.31
   Isopentenyldiphosphate + ditrans,pentacis-Octaprenyl diphosphate → PPi + H+ + ditrans,hexacis-Nonaprenyl diphosphate  (cytosol)
   Genes: QQQ97147_1

8. ditrans,hexacis-nonaprenyl-diphosphate:isopentenyl-diphosphate, EC 2.5.1.31
   Isopentenyldiphosphate + ditrans,hexacis-Nonaprenyl diphosphate → PPi + 3 H+ + all trans Decaprenyl diphosphate  (cytosol)
   Genes: QQQ97147_1

9. Di-trans-poly-cis-decaprenylcistransferase, EC 2.5.1.31
   Isopentenyldiphosphate + all trans Decaprenyl diphosphate → PPi + H+ + Bactoprenyl diphosphate  (cytosol)
   Genes: QQQ97147_1

Subsystem: di-trans,poly-cis-undecaprenyl phosphate biosynthesis